# De Novo Triacylglycerol Biosynthesis TG(20:1(11Z)/18:3(9Z,12Z,15Z)/18:3(9Z,12Z,15Z)) (SMP0155535)

Organism: Bos taurus
Category: Metabolite Pathway / Metabolic
Propagated by homology from SMP0022908

## Summary
A triglyceride (TG, triacylglycerol, TAG, or triacylglyceride) is an ester derived from glycerol and three fatty acids. Triglycerides are the main constituents of body fat in humans and other animals, as well as vegetable fat. They are also present in the blood to enable the bidirectional transference of adipose fat and blood glucose from the liver, and are a major component of human skin oils. (Wikipedia) De novo biosynthesis of triglycerides is also known as the phosphatidic acid pathway, and it is mainly associated with the liver and adipose tissue. All membrane-localized enzymes are coloured dark green in the image. First, dihydroxyacetone phosphate (or glycerone phosphate) from glycolysis is used by the cytosolic enzyme glycerol-3-phosphate dehydrogenase [NAD(+)] to synthesize sn-glycerol 3-phosphate. Second, the mitochondrial outer membrane enzyme glycerol-3-phosphate acyltransferase esterifies an acyl-group to the sn-1 position of sn-glycerol 3-phosphate to form 1-acyl-sn-glycerol 3-phosphate (lysophosphatidic acid or LPA). The next three steps are localized to the endoplasmic reticulum membrane. The enzyme 1-acyl-sn-glycerol-3-phosphate acyltransferase converts LPA into phosphatidic acid (1,2-diacyl-sn-glycerol 3-phosphate) by esterifying an acyl-group to the sn-2 position of the glycerol backbone. Next, magnesium-dependent phosphatidate phosphatase catalyzes the conversion of phosphatidic acid into diacylglycerol. Last, the enzyme diacylglycerol O-acyltransferase synthesizes triacylglycerol from diacylglycerol and a fatty acyl-CoA.

## Reactions among these elements
1. Dihydroxyacetone phosphate + NADH => Glycerol 3-phosphate + NAD; catalyst: Glycerol-3-phosphate dehydrogenase [NAD(+)], cytoplasmic (GPD1)
2. Gondoyl-CoA + Glycerol 3-phosphate => Coenzyme A + LysoPA(20:1(11Z)/0:0); catalyst: Glycerol-3-phosphate acyltransferase (GNPAT)
3. LysoPA(20:1(11Z)/0:0) + α-Linolenoyl-CoA => Coenzyme A + PA(20:1(11Z)/18:3(9Z,12Z,15Z)); catalyst: 1-Acyl-sn-glycerol-3-phosphate acyltransferase
4. PA(20:1(11Z)/18:3(9Z,12Z,15Z)) + Water => DG(20:1(11Z)/18:3(9Z,12Z,15Z)/0:0) + Phosphate; catalyst: Phosphatidate phosphatase
5. DG(20:1(11Z)/18:3(9Z,12Z,15Z)/0:0) + α-Linolenoyl-CoA => TG(20:1(11Z)/18:3(9Z,12Z,15Z)/18:3(9Z,12Z,15Z)) + Coenzyme A; catalyst: Diacylglycerol O-acyltransferase

## Proteins
Glycerol-3-phosphate dehydrogenase [NAD(+)], cytoplasmic (GPD1, Q5EA88)

## Metabolites
Coenzyme A; DG(20:1(11Z)/18:3(9Z,12Z,15Z)/0:0); Dihydroxyacetone phosphate; Glycerol 3-phosphate; Gondoyl-CoA; Hydrogen Ion; LysoPA(20:1(11Z)/0:0); NAD; NADH; PA(20:1(11Z)/18:3(9Z,12Z,15Z)); Phosphate; TG(20:1(11Z)/18:3(9Z,12Z,15Z)/18:3(9Z,12Z,15Z)); Water; α-Linolenoyl-CoA

## References
PMID 16305752, PMID 16276094, PMID 11860120, PMID 19393038, PMID 11827942, PMID 12077321